A KEGG organism pathway
Organism: Sphingobium sp. RAC03 (Prokaryotes > Bacteria > Alphaproteobacteria > Sphingobium)
Genes are placed on KEGG's reference pathway by orthology. The organism may not use every step.

[Reactions]
* Delta7-Avenasterol => 5-Dehydroavenasterol. Delta7-Avenasterol + 2 Ferrocytochrome b5 + Oxygen + 2 H+ <=> 5-Dehydroavenasterol + 2 Ferricytochrome b5 + 2 H2O (R07486, EC 1.14.19.20). Catalysed by Delta7-sterol 5-desaturase: BSY17_1944.
* Episterol => 5-Dehydroepisterol. Episterol + 2 Ferrocytochrome b5 + Oxygen + 2 H+ <=> 5-Dehydroepisterol + 2 Ferricytochrome b5 + 2 H2O (R07491, EC 1.14.19.20). Catalysed by Delta7-sterol 5-desaturase: BSY17_1944.
* Lathosterol => 7-Dehydrocholesterol. Lathosterol + 2 Ferrocytochrome b5 + Oxygen + 2 H+ <=> 7-Dehydrocholesterol + 2 Ferricytochrome b5 + 2 H2O (R07215, EC 1.14.19.20). Catalysed by Delta7-sterol 5-desaturase: BSY17_1944.
* Episterol => 5,7,24(28)-Ergostatrienol. Episterol + 2 Ferrocytochrome b5 + Oxygen + 2 H+ <=> 5,7,24(28)-Ergostatrienol + 2 Ferricytochrome b5 + 2 H2O (R07505). Catalysed by Delta7-sterol 5-desaturase: BSY17_1944.

The pathway described above: Steroid biosynthesis - Sphingobium sp. RAC03
KEGG pathway sphr00100
Class: Metabolism > Lipid metabolism
